Path2Models BMID000000142347: Lysine biosynthesis
Organism: Aequorivita sublithincola (strain DSM 14238 / LMG 21431 / ACAM 643 / 9-3)
13 reactions and 12 genes.
The model assigns no subsystems; reactions are grouped by the KEGG pathway of their KEGG reaction, so a group may be only a fragment of its pathway. Arrows are two-way because the pipeline did not curate directions.

- ATP + L-aspartate(1-) <=> 4-phosphonato-L-aspartic acid(2-) + ADP in the intracellular. ATP:L-aspartate 4-phosphotransferase (EC 2.7.2.4), encoded by Aeqsu_1161 or Aeqsu_1836.
- H(+) + 4-phosphonato-L-aspartic acid(2-) + NADPH <=> L-aspartate 4-semialdehyde + NADP(+) + phosphate in the intracellular. L-Aspartate-4-semialdehyde:NADP+ oxidoreductase (phosphorylating) (EC 1.2.1.11), encoded by Aeqsu_1048.
- H(+) + NADH(2-) + L-aspartate 4-semialdehyde <=> L-homoserine zwitterion + NAD(+) in the intracellular. L-Homoserine:NAD+ oxidoreductase (EC 1.1.1.3), encoded by Aeqsu_1836.
- H(+) + L-aspartate 4-semialdehyde + NADPH <=> L-homoserine zwitterion + NADP(+) in the intracellular. L-homoserine:NADP+ oxidoreductase (EC 1.1.1.3), encoded by Aeqsu_1836.
- H(+) + NADPH + (S)-2,3-dihydrodipicolinate <=> (S)-2,3,4,5-tetrahydrodipicolinate(2-) + NADP(+) in the intracellular. 2,3,4,5-Tetrahydrodipicolinate:NADP+ oxidoreductase (EC 1.3.1.26), encoded by Aeqsu_0221.
- H(+) + NADH(2-) + (S)-2,3-dihydrodipicolinate <=> (S)-2,3,4,5-tetrahydrodipicolinate(2-) + NAD(+) in the intracellular. 2,3,4,5-Tetrahydrodipicolinate:NAD+ oxidoreductase (EC 1.3.1.26), encoded by Aeqsu_0221.
- H2O + (S)-2,3,4,5-tetrahydrodipicolinate(2-) + succinyl-CoA(5-) <=> CoA + L-2-succinylamino-6-oxoheptanedioate(3-) in the intracellular. Succinyl-CoA:2,3,4,5-tetrahydropyridine-2,6-dicarboxylate N-succinyltransferase (EC 2.3.1.117), encoded by Aeqsu_2282.
- pyruvate + L-aspartate 4-semialdehyde <=> H(+) + H2O + (4S)-4-hydroxy-2,3,4,5-tetrahydro-(2S)-dipicolinate in the intracellular. L-aspartate-4-semialdehyde hydro-lyase [adding pyruvate and cyclizing; (2S,4S)-4-hydroxy-2,3,4,5-tetrahydrodipicolinate-forming] (EC 4.3.3.-, 4.3.3.7), encoded by Aeqsu_3233.
- H(+) + UDP-N-acetylmuramoyl-L-alanyl-D-glutamyl-6-carboxy-L-lysyl-D-alanyl-D-alanine + ADP + phosphate <=> UDP-N-acetylmuramoyl-L-alanyl-D-gamma-glutamyl-meso-2,6-diaminoheptanedioate(4-) + ATP + D-alanyl-D-alanine in the intracellular. UDP-N-acetylmuramoyl-L-alanyl-D-glutamyl-meso-2,6-diaminoheptanedioate:D-alanyl-D-alanine ligase(ADP-forming) (EC 6.3.2.10, 6.3.2.15), encoded by Aeqsu_1718.
- H(+) + UDP-N-acetylmuramoyl-L-alanyl-D-gamma-glutamyl-meso-2,6-diaminoheptanedioate(4-) + ADP + phosphate <=> ATP + meso-2,6-diaminopimelic acid dizwitterion + UDP-N-acetylmuramoyl-L-alanyl-D-glutamate(4-) in the intracellular. UDP-N-acetylmuramoyl-L-alanyl-D-glutamate:(L)-meso-2,6-diaminoheptanedioate gamma-ligase (ADP-forming) (EC 6.3.2.13), encoded by Aeqsu_1875.
- (2S,6S)-2,6-diaminopimelic acid dizwitterion <=> meso-2,6-diaminopimelic acid dizwitterion in the intracellular. LL-2,6-Diaminoheptanedioate 2-epimerase (EC 5.1.1.7), encoded by Aeqsu_2370.
- H(+) + meso-2,6-diaminopimelic acid dizwitterion <=> CO(2) + L-lysinium(1+) in the intracellular. meso-2,6-diaminoheptanedioate carboxy-lyase (L-lysine-forming) (EC 4.1.1.20), encoded by Aeqsu_0056.
- H2O + but-1-ene-1,2,4-tricarboxylate <=> (2R)-homocitrate in the intracellular. 2-Hydroxybutane-1,2,4-tricarboxylate hydro-lyase (EC 4.2.1.114, 4.2.1.36, 4.2.1.79), encoded by Aeqsu_0301 or Aeqsu_0757.

Genes: Aeqsu_1161, Aeqsu_1836, Aeqsu_1048, Aeqsu_1718, Aeqsu_3233, Aeqsu_0221, Aeqsu_2282, Aeqsu_2370, Aeqsu_0056, Aeqsu_1875, Aeqsu_0301, Aeqsu_0757